iOpol_ita (iAMB-RWTH-Aachen/Opol-GSMM): Urea cycle/amino group metabolism
Organism: an organism or community that the file does not name
5 reactions and 6 genes.
The model file names no subsystems; reactions are grouped by the subsystem or pathway that their identifiers have in BiGG, VMH, KEGG or MetaCyc, so a group may be only a fragment of its pathway.

1. HCO3 equilibration reaction (HCO3Em), EC 4.2.1.1
   H2O + CO2 <-> H+ + Bicarbonate  (mitochondrion)

2. N-acteylglutamate synthase, mitochondrial (ACGSm), EC 2.3.1.1
   Acetyl-CoA + L-Glutamate -> H+ + CoA + N-Acetyl-L-glutamate  (mitochondrion)
   Genes: OGAPODRAFT_94791 or OGAPODRAFT_93702
   Note: NOTES: PAS_chr1-4_0215 or PAS_chr3_0176

3. N-acetyl-g-glutamyl-phosphate reductase, irreversible, mitochondrial (AGPRim), EC 1.2.1.38
   H+ + NADPH + N-Acetyl-L-glutamyl 5-phosphate -> Phosphate + NADP + N-Acetyl-L-glutamate 5-semialdehyde  (mitochondrion)
   Genes: OGAPODRAFT_16445
   Note: NOTES: PAS_chr2-1_0168

4. arginase (ARGN), EC 3.5.3.1
   H2O + L-Arginine -> Ornithine + Urea  (cytosol)
   Genes: OGAPODRAFT_16799 or OGAPODRAFT_16799
   Note: NOTES: PAS_chr2-2_0288 or PAS_chr4_0684

5. spermine synthase (SPRMS), EC 2.5.1.16
   Spermidine + S-Adenosylmethioninamine -> H+ + Spermine + 5-Methylthioadenosine  (cytosol)
   Genes: OGAPODRAFT_102122 or OGAPODRAFT_9342
   Note: NOTES: PAS_chr2-1_0885 or PAS_chr4_0648

Genes: OGAPODRAFT_94791, OGAPODRAFT_93702, OGAPODRAFT_16445, OGAPODRAFT_16799, OGAPODRAFT_102122, OGAPODRAFT_9342